2-Acyl-sn-glycero-3-phosphoglycerol (N-C18:0) metabolism (SMP0694153)

Organism: Bartonella henselae
Category: Metabolite Pathway / Metabolic
Propagated by homology from SMP0653541

Summary:
The metabolism of 1-Acyl-sn-glycero-3-phosphoethanolamine compounds represents a tightly coordinated sequence of biosynthetic and degradative processes that connect lipid metabolism with central carbon pathways such as glycolysis. The pathway typically begins with the formation of glycerol 3-phosphate, generated through the NADPH-dependent reduction of dihydroxyacetone phosphate (DHAP) by glycerol-3-phosphate dehydrogenase, linking the lipid pathway to glycolytic intermediates. This glycerol 3-phosphate then serves as a foundational scaffold for phospholipid biosynthesis. In the first acylation step, glycerol-3-phosphate acyltransferase transfers an acyl group from a corresponding acyl-CoA (such as lauroyl-, myristoyl-, or palmitoyl-CoA) to the sn-1 position, producing a lysophosphatidic acid (LysoPA) species. A second acyl chain, typically unsaturated, is added at the sn-2 position by 1-acylglycerol-3-phosphate O-acyltransferase, forming a fully acylated phosphatidic acid (PA). This PA is then activated by CDP-diglyceride synthetase using cytidine triphosphate (CTP) to yield CDP-diacylglycerol (CDP-DG), a key intermediate in the biosynthesis of phospholipids. Through the action of phosphatidylserine synthase, L-serine is incorporated to form phosphatidylserine (PS), which is subsequently decarboxylated by phosphatidylserine decarboxylase to produce phosphatidylethanolamine (PE). This PE can then undergo N-acylation of its ethanolamine headgroup, catalyzed by phospholipase A1, which transfers an additional acyl group (often saturated) from an acyl-CoA to form 1-Acyl-sn-glycero-3-phosphoethanolamine (N-acyl-PE). At this point, the N-acyl-PE molecule may function as a membrane-associated signaling or structural lipid. However, it can also be routed back into central metabolism. Glycerophosphoryl diester phosphodiesterase hydrolyzes the compound to yield 1-acyl-sn-glycerol 3-phosphate, ethanolamine, and a proton. The liberated ethanolamine is further catabolized by ethanolamine ammonia-lyase, which converts it into acetaldehyde and ammonia. Acetaldehyde is then oxidized by acetaldehyde dehydrogenase in the presence of NAD⁺ and Coenzyme A to form acetyl-CoA, a core metabolic intermediate that feeds directly into the TCA cycle or glycolysis via the acetyl-CoA.